Bile acid metabolism in Escherichia coli KTE158
Subsystem of AGORA2 Escherichia coli KTE158, a genome-scale metabolic model of Escherichia coli KTE158, version 2.01. It holds 6 reactions and 2 genes.

- Cholate + NAD+ ⇌ 3alpha,12alpha-Dihydroxy-7-oxo-5beta-cholanate + H+ + NADH in the cytosol. 7-alpha-hydroxysteroid dehydrogenase, no gene assigned.
- Cholate [periplasm] + NAD+ [cytosol] ⇌ 3alpha,12alpha-Dihydroxy-7-oxo-5beta-cholanate [periplasm] + H+ [cytosol] + NADH [cytosol]. 7-alpha hydroxysteroid dehydrogenase, NAD+ dependent, cholate specific, periplasmatic, no gene assigned.
- chenodeoxycholate [periplasm] + NAD+ [cytosol] ⇌ 7-Dehydrochenodeoxycholate [periplasm] + H+ [cytosol] + NADH [cytosol]. 7-alpha hydroxysteroid dehydrogenase, NAD+ dependent, chenodeoxycholate specific, periplasmatic, no gene assigned.
- Glycodeoxycholic Acid + H2O → deoxycholic acid + Glycine + H+ in the periplasm. Glycodeoxycholate hydrolysis by bile salt hydrolase (EC 3.5.1.24), periplasmatic, no gene assigned.
- 3alpha,7alpha,12alpha,24-Tetrahydroxy-5beta-cholestanoyl-CoA + NAD+ ⇌ 3alpha,7alpha,12alpha-trihydroxy-24-oxo-5beta-cholestan-26-oyl-CoA(4-) + H+ + NADH in the cytosol. rxn03289, encoded by A31C_RS00025 or A31C_RS07590.
- H2O + Taurodeoxycholic acid → deoxycholic acid + Taurine in the periplasm. Taurodeoxycholate hydrolysis by bile salt hydrolase (EC 3.5.1.24), periplasmatic, no gene assigned.